Metabolic pathways - Ips typographus (European spruce bark beetle) (part 1 of 2)
KEGG pathway ity01100
Organism: Ips typographus (European spruce bark beetle)
Derived from the reference map by orthology, which does not show that the pathway is active here.
Only part of this genome's gene assignments is listed here.
Class: Pathway map

[Fatty acid biosynthesis, elongation (module M00083, complete in this genome)]
1. Acetyl-[acyl-carrier protein] + Malonyl-[acyl-carrier protein] <=> Acetoacetyl-[acp]. Acetyl-[acyl-carrier protein] + Malonyl-[acyl-carrier protein] <=> Acetoacetyl-[acp] + CO2 + Acyl-carrier protein (R04355, EC 2.3.1.179, 2.3.1.85). Catalysed by fatty acid synthase, animal type: FASN1 (145731963); 3-oxoacyl-[acyl-carrier-protein] synthase II: 145728740.
2. Acetoacetyl-[acp] <=> (3R)-3-Hydroxybutanoyl-[acyl-carrier protein]. (3R)-3-Hydroxybutanoyl-[acyl-carrier protein] + NADP+ <=> Acetoacetyl-[acp] + NADPH + H+ (R04533, EC 2.3.1.85). Catalysed by fatty acid synthase, animal type: FASN1.
3. (3R)-3-Hydroxybutanoyl-[acyl-carrier protein] <=> But-2-enoyl-[acyl-carrier protein]. (3R)-3-Hydroxybutanoyl-[acyl-carrier protein] <=> But-2-enoyl-[acyl-carrier protein] + H2O (R04428, EC 2.3.1.85). Catalysed by fatty acid synthase, animal type: FASN1.
4. But-2-enoyl-[acyl-carrier protein] <=> Butyryl-[acp]. Butyryl-[acp] + NADP+ <=> But-2-enoyl-[acyl-carrier protein] + NADPH + H+ (R04430, EC 2.3.1.85, 1.3.1.-). Catalysed by fatty acid synthase, animal type: FASN1; mitochondrial enoyl-[acyl-carrier protein] reductase / trans-2-enoyl-CoA reductase: 145740020.
5. Butyryl-[acp] + Malonyl-[acyl-carrier protein] <=> 3-Oxohexanoyl-[acp]. Butyryl-[acp] + Malonyl-[acyl-carrier protein] <=> 3-Oxohexanoyl-[acp] + CO2 + Acyl-carrier protein (R04952, EC 2.3.1.179, 2.3.1.85). Catalysed by fatty acid synthase, animal type: FASN1; 3-oxoacyl-[acyl-carrier-protein] synthase II: 145728740.
6. 3-Oxohexanoyl-[acp] <=> (3R)-3-Hydroxyhexanoyl-[acyl-carrier protein]. (3R)-3-Hydroxyhexanoyl-[acyl-carrier protein] + NADP+ <=> 3-Oxohexanoyl-[acp] + NADPH + H+ (R04953, EC 2.3.1.85). Catalysed by fatty acid synthase, animal type: FASN1.
7. (3R)-3-Hydroxyhexanoyl-[acyl-carrier protein] <=> trans-Hex-2-enoyl-[acp]. (3R)-3-Hydroxyhexanoyl-[acyl-carrier protein] <=> trans-Hex-2-enoyl-[acp] + H2O (R04954, EC 2.3.1.85). Catalysed by fatty acid synthase, animal type: FASN1.
8. trans-Hex-2-enoyl-[acp] <=> Hexanoyl-[acp]. Hexanoyl-[acp] + NADP+ <=> trans-Hex-2-enoyl-[acp] + NADPH + H+ (R04956, EC 2.3.1.85, 1.3.1.-). Catalysed by fatty acid synthase, animal type: FASN1; mitochondrial enoyl-[acyl-carrier protein] reductase / trans-2-enoyl-CoA reductase: 145740020.
9. Hexanoyl-[acp] + Malonyl-[acyl-carrier protein] <=> 3-Oxooctanoyl-[acp]. Hexanoyl-[acp] + Malonyl-[acyl-carrier protein] <=> 3-Oxooctanoyl-[acp] + CO2 + Acyl-carrier protein (R04957, EC 2.3.1.179, 2.3.1.85). Catalysed by fatty acid synthase, animal type: FASN1; 3-oxoacyl-[acyl-carrier-protein] synthase II: 145728740.
10. 3-Oxooctanoyl-[acp] <=> (3R)-3-Hydroxyoctanoyl-[acyl-carrier protein]. (3R)-3-Hydroxyoctanoyl-[acyl-carrier protein] + NADP+ <=> 3-Oxooctanoyl-[acp] + NADPH + H+ (R04536, EC 2.3.1.85). Catalysed by fatty acid synthase, animal type: FASN1.
11. (3R)-3-Hydroxyoctanoyl-[acyl-carrier protein] <=> trans-Oct-2-enoyl-[acp]. (3R)-3-Hydroxyoctanoyl-[acyl-carrier protein] <=> trans-Oct-2-enoyl-[acp] + H2O (R04537, EC 2.3.1.85). Catalysed by fatty acid synthase, animal type: FASN1.
12. trans-Oct-2-enoyl-[acp] <=> Octanoyl-[acp]. Octanoyl-[acp] + NADP+ <=> trans-Oct-2-enoyl-[acp] + NADPH + H+ (R04959, EC 2.3.1.85, 1.3.1.-). Catalysed by fatty acid synthase, animal type: FASN1; mitochondrial enoyl-[acyl-carrier protein] reductase / trans-2-enoyl-CoA reductase: 145740020.
13. Octanoyl-[acp] + Malonyl-[acyl-carrier protein] <=> 3-Oxodecanoyl-[acp]. Octanoyl-[acp] + Malonyl-[acyl-carrier protein] <=> 3-Oxodecanoyl-[acp] + CO2 + Acyl-carrier protein (R04960, EC 2.3.1.179, 2.3.1.85). Catalysed by fatty acid synthase, animal type: FASN1; 3-oxoacyl-[acyl-carrier-protein] synthase II: 145728740.
14. 3-Oxodecanoyl-[acp] <=> (3R)-3-Hydroxydecanoyl-[acyl-carrier protein]. (3R)-3-Hydroxydecanoyl-[acyl-carrier protein] + NADP+ <=> 3-Oxodecanoyl-[acp] + NADPH (R04534, EC 2.3.1.85). Catalysed by fatty acid synthase, animal type: FASN1.
15. (3R)-3-Hydroxydecanoyl-[acyl-carrier protein] <=> trans-Dec-2-enoyl-[acp]. (3R)-3-Hydroxydecanoyl-[acyl-carrier protein] <=> trans-Dec-2-enoyl-[acp] + H2O (R04535, EC 2.3.1.85). Catalysed by fatty acid synthase, animal type: FASN1.
16. trans-Dec-2-enoyl-[acp] <=> Decanoyl-[acp]. Decanoyl-[acp] + NADP+ <=> trans-Dec-2-enoyl-[acp] + NADPH + H+ (R04962, EC 2.3.1.85, 1.3.1.-). Catalysed by fatty acid synthase, animal type: FASN1; mitochondrial enoyl-[acyl-carrier protein] reductase / trans-2-enoyl-CoA reductase: 145740020.
17. Decanoyl-[acp] + Malonyl-[acyl-carrier protein] <=> 3-Oxododecanoyl-[acp]. Decanoyl-[acp] + Malonyl-[acyl-carrier protein] <=> 3-Oxododecanoyl-[acp] + CO2 + Acyl-carrier protein (R04963, EC 2.3.1.179, 2.3.1.85). Catalysed by fatty acid synthase, animal type: FASN1; 3-oxoacyl-[acyl-carrier-protein] synthase II: 145728740.
18. 3-Oxododecanoyl-[acp] <=> (3R)-3-Hydroxydodecanoyl-[acyl-carrier protein]. (3R)-3-Hydroxydodecanoyl-[acyl-carrier protein] + NADP+ <=> 3-Oxododecanoyl-[acp] + NADPH + H+ (R04964, EC 2.3.1.85). Catalysed by fatty acid synthase, animal type: FASN1.
19. (3R)-3-Hydroxydodecanoyl-[acyl-carrier protein] <=> trans-Dodec-2-enoyl-[acp]. (3R)-3-Hydroxydodecanoyl-[acyl-carrier protein] <=> trans-Dodec-2-enoyl-[acp] + H2O (R04965, EC 2.3.1.85). Catalysed by fatty acid synthase, animal type: FASN1.
20. trans-Dodec-2-enoyl-[acp] <=> Dodecanoyl-[acyl-carrier protein]. Dodecanoyl-[acyl-carrier protein] + NADP+ <=> trans-Dodec-2-enoyl-[acp] + NADPH + H+ (R04725, EC 2.3.1.85, 1.3.1.-). Catalysed by fatty acid synthase, animal type: FASN1; mitochondrial enoyl-[acyl-carrier protein] reductase / trans-2-enoyl-CoA reductase: 145740020.
21. Dodecanoyl-[acyl-carrier protein] + Malonyl-[acyl-carrier protein] <=> 3-Oxotetradecanoyl-[acp]. Dodecanoyl-[acyl-carrier protein] + Malonyl-[acyl-carrier protein] <=> 3-Oxotetradecanoyl-[acp] + CO2 + Acyl-carrier protein (R04726, EC 2.3.1.179, 2.3.1.85). Catalysed by fatty acid synthase, animal type: FASN1; 3-oxoacyl-[acyl-carrier-protein] synthase II: 145728740.
22. 3-Oxotetradecanoyl-[acp] <=> (3R)-3-Hydroxytetradecanoyl-[acyl-carrier protein]. (3R)-3-Hydroxytetradecanoyl-[acyl-carrier protein] + NADP+ <=> 3-Oxotetradecanoyl-[acp] + NADPH + H+ (R04566, EC 2.3.1.85). Catalysed by fatty acid synthase, animal type: FASN1.
23. (3R)-3-Hydroxytetradecanoyl-[acyl-carrier protein] <=> trans-Tetradec-2-enoyl-[acp]. (3R)-3-Hydroxytetradecanoyl-[acyl-carrier protein] <=> trans-Tetradec-2-enoyl-[acp] + H2O (R04568, EC 2.3.1.85). Catalysed by fatty acid synthase, animal type: FASN1.
24. trans-Tetradec-2-enoyl-[acp] <=> Tetradecanoyl-[acp]. Tetradecanoyl-[acp] + NADP+ <=> trans-Tetradec-2-enoyl-[acp] + NADPH + H+ (R04967, EC 2.3.1.85, 1.3.1.-). Catalysed by fatty acid synthase, animal type: FASN1; mitochondrial enoyl-[acyl-carrier protein] reductase / trans-2-enoyl-CoA reductase: 145740020.
25. Tetradecanoyl-[acp] + Malonyl-[acyl-carrier protein] <=> 3-Oxohexadecanoyl-[acp]. Tetradecanoyl-[acp] + Malonyl-[acyl-carrier protein] <=> 3-Oxohexadecanoyl-[acp] + CO2 + Acyl-carrier protein (R04968, EC 2.3.1.179, 2.3.1.85). Catalysed by fatty acid synthase, animal type: FASN1; 3-oxoacyl-[acyl-carrier-protein] synthase II: 145728740.
26. 3-Oxohexadecanoyl-[acp] <=> (3R)-3-Hydroxypalmitoyl-[acyl-carrier protein]. (3R)-3-Hydroxypalmitoyl-[acyl-carrier protein] + NADP+ <=> 3-Oxohexadecanoyl-[acp] + NADPH + H+ (R04543, EC 2.3.1.85). Catalysed by fatty acid synthase, animal type: FASN1.
27. (3R)-3-Hydroxypalmitoyl-[acyl-carrier protein] <=> trans-Hexadec-2-enoyl-[acp]. (3R)-3-Hydroxypalmitoyl-[acyl-carrier protein] <=> trans-Hexadec-2-enoyl-[acp] + H2O (R04544, EC 2.3.1.85). Catalysed by fatty acid synthase, animal type: FASN1.
28. trans-Hexadec-2-enoyl-[acp] <=> Hexadecanoyl-[acp]. Hexadecanoyl-[acp] + NADP+ <=> trans-Hexadec-2-enoyl-[acp] + NADPH + H+ (R04970, EC 2.3.1.85, 1.3.1.-). Catalysed by fatty acid synthase, animal type: FASN1; mitochondrial enoyl-[acyl-carrier protein] reductase / trans-2-enoyl-CoA reductase: 145740020.

[Citrate cycle, first carbon oxidation, oxaloacetate => 2-oxoglutarate (module M00010, complete in this genome)]
1. Oxaloacetate + Acetyl-CoA <=> Citrate. Reaction R00351.
2. Citrate <=> Isocitrate. Reaction R01325 then R01900 or R01324.
3. Isocitrate <=> 2-Oxoglutarate. Isocitrate + NADP+ <=> Oxalosuccinate + NADPH + H+ (R01899, EC 1.1.1.42). Catalysed by isocitrate dehydrogenase: Idh (145728824). Then: Oxalosuccinate <=> 2-Oxoglutarate + CO2 (R00268, EC 1.1.1.42). Catalysed by isocitrate dehydrogenase: Idh. Alternatively: Isocitrate + NADP+ <=> 2-Oxoglutarate + CO2 + NADPH + H+ (R00267, EC 1.1.1.42). Catalysed by isocitrate dehydrogenase: Idh. Alternatively: Isocitrate + NAD+ <=> 2-Oxoglutarate + CO2 + NADH + H+ (R00709, EC 1.1.1.41). Catalysed by isocitrate dehydrogenase (NAD+): Idh3b (145727651), Idh3a (145735211), Idh3g (145738564).

[C10-C20 isoprenoid biosynthesis, non-plant eukaryotes (module M00367, complete in this genome)]
1. Dimethylallyl diphosphate + Isopentenyl diphosphate <=> Geranyl diphosphate. Dimethylallyl diphosphate + Isopentenyl diphosphate <=> Diphosphate + Geranyl diphosphate (R01658, EC 2.5.1.1). Catalysed by geranylgeranyl diphosphate synthase, type III: qm (145728358).
2. Geranyl diphosphate + Isopentenyl diphosphate <=> trans,trans-Farnesyl diphosphate. Geranyl diphosphate + Isopentenyl diphosphate <=> Diphosphate + trans,trans-Farnesyl diphosphate (R02003, EC 2.5.1.10). Catalysed by geranylgeranyl diphosphate synthase, type III: qm.
3. trans,trans-Farnesyl diphosphate + Isopentenyl diphosphate <=> Geranylgeranyl diphosphate. trans,trans-Farnesyl diphosphate + Isopentenyl diphosphate <=> Diphosphate + Geranylgeranyl diphosphate (R02061, EC 2.5.1.29). Catalysed by geranylgeranyl diphosphate synthase, type III: qm.

[beta-Oxidation (module M00087, partly present)]
1. Palmitoyl-CoA <=> trans-Hexadec-2-enoyl-CoA. Palmitoyl-CoA + FAD <=> trans-Hexadec-2-enoyl-CoA + FADH2 (R01279, EC 1.3.3.6). Catalysed by acyl-CoA oxidase: 145727889.
2. trans-Hexadec-2-enoyl-CoA <=> (S)-3-Hydroxyhexadecanoyl-CoA. Reaction R04738.
3. (S)-3-Hydroxyhexadecanoyl-CoA <=> 3-Oxopalmitoyl-CoA. Reaction R04737.
4. 3-Oxopalmitoyl-CoA <=> Tetradecanoyl-CoA + Acetyl-CoA. Tetradecanoyl-CoA + Acetyl-CoA <=> CoA + 3-Oxopalmitoyl-CoA (R03991, EC 2.3.1.16). Catalysed by acetyl-CoA acyltransferase 2: yip2 (145729601).
5. Tetradecanoyl-CoA <=> trans-Tetradec-2-enoyl-CoA. Tetradecanoyl-CoA + FAD <=> trans-Tetradec-2-enoyl-CoA + FADH2 (R03990, EC 1.3.3.6). Catalysed by acyl-CoA oxidase: 145727889.
6. trans-Tetradec-2-enoyl-CoA <=> (S)-3-Hydroxytetradecanoyl-CoA. Reaction R04740.
7. (S)-3-Hydroxytetradecanoyl-CoA <=> 3-Oxotetradecanoyl-CoA. Reaction R04739.
8. 3-Oxotetradecanoyl-CoA <=> Lauroyl-CoA + Acetyl-CoA. Lauroyl-CoA + Acetyl-CoA <=> CoA + 3-Oxotetradecanoyl-CoA (R03858, EC 2.3.1.16). Catalysed by acetyl-CoA acyltransferase 2: yip2.
9. Lauroyl-CoA <=> 2-trans-Dodecenoyl-CoA. Lauroyl-CoA + FAD <=> 2-trans-Dodecenoyl-CoA + FADH2 (R03857, EC 1.3.3.6). Catalysed by acyl-CoA oxidase: 145727889.
10. 2-trans-Dodecenoyl-CoA <=> (S)-3-Hydroxydodecanoyl-CoA. Reaction R04170.
11. (S)-3-Hydroxydodecanoyl-CoA <=> 3-Oxododecanoyl-CoA. Reaction R04741.
12. 3-Oxododecanoyl-CoA <=> Decanoyl-CoA + Acetyl-CoA. Decanoyl-CoA + Acetyl-CoA <=> CoA + 3-Oxododecanoyl-CoA (R04742, EC 2.3.1.16). Catalysed by acetyl-CoA acyltransferase 2: yip2.
13. Decanoyl-CoA <=> trans-Dec-2-enoyl-CoA. Decanoyl-CoA + FAD <=> trans-Dec-2-enoyl-CoA + FADH2 (R04754, EC 1.3.3.6). Catalysed by acyl-CoA oxidase: 145727889.
14. trans-Dec-2-enoyl-CoA <=> (S)-Hydroxydecanoyl-CoA. Reaction R04744.
15. (S)-Hydroxydecanoyl-CoA <=> 3-Oxodecanoyl-CoA. Reaction R04743.
16. 3-Oxodecanoyl-CoA <=> Octanoyl-CoA + Acetyl-CoA. Octanoyl-CoA + Acetyl-CoA <=> CoA + 3-Oxodecanoyl-CoA (R03778, EC 2.3.1.16). Catalysed by acetyl-CoA acyltransferase 2: yip2.
17. Octanoyl-CoA <=> trans-Oct-2-enoyl-CoA. Octanoyl-CoA + FAD <=> trans-Oct-2-enoyl-CoA + FADH2 (R03777, EC 1.3.3.6). Catalysed by acyl-CoA oxidase: 145727889.
18. trans-Oct-2-enoyl-CoA <=> (S)-3-Hydroxyoctanoyl-CoA. Reaction R04746.
19. (S)-3-Hydroxyoctanoyl-CoA <=> 3-Oxooctanoyl-CoA. Reaction R04745.
20. 3-Oxooctanoyl-CoA <=> Hexanoyl-CoA + Acetyl-CoA. Hexanoyl-CoA + Acetyl-CoA <=> CoA + 3-Oxooctanoyl-CoA (R04747, EC 2.3.1.16). Catalysed by acetyl-CoA acyltransferase 2: yip2.
21. Hexanoyl-CoA <=> trans-Hex-2-enoyl-CoA. Hexanoyl-CoA + FAD <=> trans-Hex-2-enoyl-CoA + FADH2 (R04751, EC 1.3.3.6). Catalysed by acyl-CoA oxidase: 145727889.
22. trans-Hex-2-enoyl-CoA <=> (S)-Hydroxyhexanoyl-CoA. Reaction R04749.
23. (S)-Hydroxyhexanoyl-CoA <=> 3-Oxohexanoyl-CoA. Reaction R04748.
24. 3-Oxohexanoyl-CoA <=> Butanoyl-CoA + Acetyl-CoA. Acetyl-CoA + Butanoyl-CoA <=> CoA + 3-Oxohexanoyl-CoA (R01177, EC 2.3.1.16). Catalysed by acetyl-CoA acyltransferase 2: yip2.
25. Butanoyl-CoA <=> Crotonoyl-CoA. Butanoyl-CoA + FAD <=> FADH2 + Crotonoyl-CoA (R01175, EC 1.3.3.6). Catalysed by acyl-CoA oxidase: 145727889.
26. Crotonoyl-CoA <=> (S)-3-Hydroxybutanoyl-CoA. Reaction R03026.
27. (S)-3-Hydroxybutanoyl-CoA <=> Acetoacetyl-CoA. Reaction R01975.
28. Acetoacetyl-CoA <=> Acetyl-CoA. 2 Acetyl-CoA <=> CoA + Acetoacetyl-CoA (R00238, EC 2.3.1.16). Catalysed by acetyl-CoA acyltransferase 2: yip2.

[Citrate cycle (TCA cycle, Krebs cycle) (module M00009, partly present)]
1. Acetyl-CoA + Oxaloacetate <=> Citrate. Reaction R00351.
2. Citrate <=> Isocitrate. Reaction R01325 then R01900 or R01324.
3. Isocitrate <=> 2-Oxoglutarate. Reaction R01899 (Idh), as in step 3 of module M00010. Then: Reaction R00268 (Idh), as in step 3 of module M00010. Alternatively: Reaction R00267 (Idh), as in step 3 of module M00010. Alternatively: Reaction R00709 (Idh3b, Idh3a, Idh3g), as in step 3 of module M00010.
4. 2-Oxoglutarate + Enzyme N6-(lipoyl)lysine => [Dihydrolipoyllysine-residue succinyltransferase] S-succinyldihydrolipoyllysine. 2-Oxoglutarate + Thiamin diphosphate <=> 3-Carboxy-1-hydroxypropyl-ThPP + CO2 (R00621, EC 1.2.4.2). Catalysed by 2-oxoglutarate dehydrogenase E1 component: Ogdh (145724674). Then: 3-Carboxy-1-hydroxypropyl-ThPP + Enzyme N6-(lipoyl)lysine <=> [Dihydrolipoyllysine-residue succinyltransferase] S-succinyldihydrolipoyllysine + Thiamin diphosphate (R03316, EC 1.2.4.2). Catalysed by 2-oxoglutarate dehydrogenase E1 component: Ogdh. Alternatively: 2-Oxoglutarate + Enzyme N6-(lipoyl)lysine <=> [Dihydrolipoyllysine-residue succinyltransferase] S-succinyldihydrolipoyllysine + CO2 (R01700, EC 1.2.4.2). Catalysed by 2-oxoglutarate dehydrogenase E1 component: Ogdh.
5. [Dihydrolipoyllysine-residue succinyltransferase] S-succinyldihydrolipoyllysine => Succinyl-CoA + Enzyme N6-(dihydrolipoyl)lysine. Reaction R02570.
6. Enzyme N6-(dihydrolipoyl)lysine <=> Enzyme N6-(lipoyl)lysine. Enzyme N6-(dihydrolipoyl)lysine + NAD+ <=> Enzyme N6-(lipoyl)lysine + NADH + H+ (R07618, EC 1.8.1.4). Catalysed by dihydrolipoyl dehydrogenase: 145736167.
7. Succinyl-CoA <=> Succinate. GTP + Succinate + CoA <=> GDP + Orthophosphate + Succinyl-CoA (R00432, EC 6.2.1.4). Catalysed by succinyl-CoA synthetase alpha subunit: 145732919, Scsalpha1 (145739773); succinyl-CoA synthetase beta subunit: 145737726, 145737993, ScsbetaG (145739247). Alternatively: ITP + Succinate + CoA <=> IDP + Orthophosphate + Succinyl-CoA (R00727, EC 6.2.1.4). Catalysed by succinyl-CoA synthetase alpha subunit: 145732919, Scsalpha1; succinyl-CoA synthetase beta subunit: 145737726, 145737993, ScsbetaG.
8. Succinate <=> Fumarate. Reaction R02164.
9. Fumarate <=> (S)-Malate. (S)-Malate <=> Fumarate + H2O (R01082, EC 4.2.1.2). Catalysed by fumarate hydratase, class II: 145733726.
10. (S)-Malate <=> Oxaloacetate. (S)-Malate + NAD+ <=> Oxaloacetate + NADH + H+ (R00342, EC 1.1.1.37). Catalysed by malate dehydrogenase: Mdh2 (145726232).

[Inositol phosphate metabolism, PI=> PIP2 => Ins(1,4,5)P3 => Ins(1,3,4,5)P4 (module M00130, partly present)]
1. 1-Phosphatidyl-D-myo-inositol <=> 1-Phosphatidyl-1D-myo-inositol 4-phosphate. ATP + 1-Phosphatidyl-D-myo-inositol <=> ADP + 1-Phosphatidyl-1D-myo-inositol 4-phosphate (R03361, EC 2.7.1.67). Catalysed by phosphatidylinositol 4-kinase B: fwd (145730766).
2. 1-Phosphatidyl-1D-myo-inositol 4-phosphate <=> 1-Phosphatidyl-D-myo-inositol 4,5-bisphosphate. Reaction R03469.
3. 1-Phosphatidyl-D-myo-inositol 4,5-bisphosphate <=> D-myo-Inositol 1,4,5-trisphosphate. 1-Phosphatidyl-D-myo-inositol 4,5-bisphosphate + H2O <=> D-myo-Inositol 1,4,5-trisphosphate + 1,2-Diacyl-sn-glycerol (R03435, EC 3.1.4.11). Catalysed by phosphatidylinositol phospholipase C, gamma-1: sl (145726612); phosphatidylinositol phospholipase C, beta: norpA (145731251), Plc21C (145735541).
4. D-myo-Inositol 1,4,5-trisphosphate <=> 1D-myo-Inositol 1,3,4,5-tetrakisphosphate. ATP + D-myo-Inositol 1,4,5-trisphosphate <=> ADP + 1D-myo-Inositol 1,3,4,5-tetrakisphosphate (R03433, EC 2.7.1.127). Catalysed by 1D-myo-inositol-triphosphate 3-kinase: IP3K1 (145728339).

[Fatty acid biosynthesis, initiation (module M00082, partly present)]
1. Acetyl-CoA <=> Malonyl-CoA. Reaction R00742.
2. Malonyl-CoA <=> Malonyl-[acyl-carrier protein]. Malonyl-CoA + Acyl-carrier protein <=> CoA + Malonyl-[acyl-carrier protein] (R01626, EC 2.3.1.85). Catalysed by fatty acid synthase, animal type: FASN1.
3. From the substrate of step 1: Acetyl-CoA <=> Acetyl-[acyl-carrier protein]. Acetyl-CoA + Acyl-carrier protein <=> CoA + Acetyl-[acyl-carrier protein] (R01624, EC 2.3.1.85). Catalysed by fatty acid synthase, animal type: FASN1.
4. Acetyl-[acyl-carrier protein] + Malonyl-[acyl-carrier protein] <=> Acetoacetyl-[acp]. Reaction R04355 (FASN1, 145728740), as in step 1 of module M00083.

[Guanine ribonucleotide degradation, GMP => Urate (module M00959, partly present)]
1. GMP <=> Guanosine. GMP + H2O <=> Guanosine + Orthophosphate (R01227, EC 3.1.3.5). Catalysed by 5'-nucleotidase: 145725535, Nt5b (145730247).
2. Guanosine <=> Guanine. Reaction R02147.
3. Guanine <=> Xanthine. Reaction R01676.
4. Xanthine <=> Urate. Xanthine + NAD+ + H2O <=> Urate + NADH + H+ (R02103, EC 1.17.1.4). Catalysed by xanthine dehydrogenase/oxidase: ry (145727680). Alternatively: Xanthine + H2O + Oxygen <=> Urate + Hydrogen peroxide (R02107, EC 1.17.3.2). Catalysed by xanthine dehydrogenase/oxidase: ry.

[Inositol phosphate metabolism, Ins(1,3,4)P3 => phytate (module M00132, partly present)]
1. 1D-myo-Inositol 1,3,4-trisphosphate <=> 1D-myo-Inositol 1,3,4,6-tetrakisphosphate. ATP + 1D-myo-Inositol 1,3,4-trisphosphate <=> ADP + 1D-myo-Inositol 1,3,4,6-tetrakisphosphate (R03429, EC 2.7.1.159). Catalysed by inositol-1,3,4-trisphosphate 5/6-kinase / inositol-tetrakisphosphate 1-kinase: 145735213.
2. 1D-myo-Inositol 1,3,4,6-tetrakisphosphate <=> 1D-myo-Inositol 1,3,4,5,6-pentakisphosphate. ATP + 1D-myo-Inositol 1,3,4,6-tetrakisphosphate <=> ADP + 1D-myo-Inositol 1,3,4,5,6-pentakisphosphate (R03478, EC 2.7.1.140). Catalysed by inositol-polyphosphate multikinase: Ipk2 (145733654).
3. 1D-myo-Inositol 1,3,4,5,6-pentakisphosphate <=> Phytic acid. Reaction R05202.

[Pentose phosphate pathway, oxidative phase, glucose-6P => ribulose-5P (module M00006, partly present)]
1. beta-D-Glucose 6-phosphate <=> D-Glucono-1,5-lactone 6-phosphate. Reaction R02736 or R10907.
2. D-Glucono-1,5-lactone 6-phosphate <=> 6-Phospho-D-gluconate. Reaction R02035.
3. 6-Phospho-D-gluconate <=> D-Ribulose 5-phosphate. 6-Phospho-D-gluconate + NADP+ <=> D-Ribulose 5-phosphate + CO2 + NADPH + H+ (R01528, EC 1.1.1.44). Catalysed by 6-phosphogluconate dehydrogenase: Pgd (145728418). Alternatively: 6-Phospho-D-gluconate + NAD+ <=> D-Ribulose 5-phosphate + CO2 + NADH + H+ (R10221, EC 1.1.1.343). Catalysed by 6-phosphogluconate dehydrogenase: Pgd.

[Proline biosynthesis, glutamate => proline (module M00015, partly present)]
1. L-Glutamate <=> L-Glutamyl 5-phosphate. ATP + L-Glutamate <=> ADP + L-Glutamyl 5-phosphate (R00239, EC 2.7.2.11). Catalysed by delta-1-pyrroline-5-carboxylate synthetase: 145735847.
2. L-Glutamyl 5-phosphate <=> L-Glutamate 5-semialdehyde. L-Glutamate 5-semialdehyde + Orthophosphate + NADP+ <=> L-Glutamyl 5-phosphate + NADPH + H+ (R03313, EC 1.2.1.41). Catalysed by delta-1-pyrroline-5-carboxylate synthetase: 145735847.
3. L-Glutamate 5-semialdehyde <=> (S)-1-Pyrroline-5-carboxylate. L-Glutamate 5-semialdehyde <=> (S)-1-Pyrroline-5-carboxylate + H2O (R03314). Non-enzymatic.
4. (S)-1-Pyrroline-5-carboxylate <=> L-Proline. Reaction R01251.

[UDP-Glc biosynthesis, Glc => UDP-Glc (module M00549, partly present)]
1. alpha-D-Glucose <=> alpha-D-Glucose 6-phosphate. ATP + alpha-D-Glucose <=> ADP + alpha-D-Glucose 6-phosphate (R01786, EC 2.7.1.1). Catalysed by hexokinase: Hex-A (145740615).
2. alpha-D-Glucose 6-phosphate <=> D-Glucose 1-phosphate. D-Glucose 1-phosphate <=> alpha-D-Glucose 6-phosphate (R00959, EC 5.4.2.2). Catalysed by phosphoglucomutase: Pgm1 (145726938).
3. D-Glucose 1-phosphate <=> UDP-glucose. Reaction R00289.

[Galactose degradation, Leloir pathway, galactose => alpha-D-glucose-1P (module M00632, partly present)]
1. D-Galactose <=> alpha-D-Galactose (R10619, EC 5.1.3.3). Catalysed by aldose 1-epimerase: 145728433.
2. alpha-D-Galactose <=> alpha-D-Galactose 1-phosphate. Reaction R01092.
3. alpha-D-Galactose 1-phosphate + UDP-glucose <=> UDP-alpha-D-galactose + D-Glucose 1-phosphate. Reaction R00955.
4. UDP-alpha-D-galactose <=> UDP-glucose. UDP-glucose <=> UDP-alpha-D-galactose (R00291, EC 5.1.3.2). Catalysed by UDP-glucose 4-epimerase: 145724750.

[Triacylglycerol biosynthesis (module M00089, partly present)]
1. sn-Glycerol 3-phosphate <=> 1-Acyl-sn-glycerol 3-phosphate. Reaction R00851.
2. 1-Acyl-sn-glycerol 3-phosphate <=> Phosphatidate. Phosphatidate + CoA <=> 1-Acyl-sn-glycerol 3-phosphate + Acyl-CoA (R02241, EC 2.3.1.51). Catalysed by lysophosphatidic acid acyltransferase / lysophosphatidylinositol acyltransferase: 145734042.
3. Phosphatidate <=> 1,2-Diacyl-sn-glycerol. Phosphatidate + H2O <=> 1,2-Diacyl-sn-glycerol + Orthophosphate (R02239, EC 3.1.3.4). Catalysed by phosphatidate phosphatase LPIN: Lpin (145740591).
4. 1,2-Diacyl-sn-glycerol <=> Triacylglycerol. Reaction R02251.

[Further reactions]
* trans-Hex-2-enoyl-CoA <=> Hexanoyl-CoA. trans-Hex-2-enoyl-CoA + NADPH + H+ <=> Hexanoyl-CoA + NADP+ (R06985, EC 1.3.1.38). Catalysed by mitochondrial enoyl-[acyl-carrier protein] reductase / trans-2-enoyl-CoA reductase: 145740020.
* trans-Oct-2-enoyl-CoA <=> Octanoyl-CoA. Octanoyl-CoA + NADP+ <=> trans-Oct-2-enoyl-CoA + NADPH + H+ (R03776, EC 1.3.1.38). Catalysed by mitochondrial enoyl-[acyl-carrier protein] reductase / trans-2-enoyl-CoA reductase: 145740020.
* trans-Dec-2-enoyl-CoA <=> Decanoyl-CoA. Decanoyl-CoA + NADP+ <=> trans-Dec-2-enoyl-CoA + NADPH + H+ (R04753, EC 1.3.1.38). Catalysed by mitochondrial enoyl-[acyl-carrier protein] reductase / trans-2-enoyl-CoA reductase: 145740020.
* 2-trans-Dodecenoyl-CoA <=> Lauroyl-CoA. Lauroyl-CoA + NADP+ <=> 2-trans-Dodecenoyl-CoA + NADPH + H+ (R03856, EC 1.3.1.38). Catalysed by mitochondrial enoyl-[acyl-carrier protein] reductase / trans-2-enoyl-CoA reductase: 145740020.
* trans-Tetradec-2-enoyl-CoA <=> Tetradecanoyl-CoA. Tetradecanoyl-CoA + NADP+ <=> trans-Tetradec-2-enoyl-CoA + NADPH + H+ (R03989, EC 1.3.1.38). Catalysed by mitochondrial enoyl-[acyl-carrier protein] reductase / trans-2-enoyl-CoA reductase: 145740020.
* trans-Hexadec-2-enoyl-CoA <=> Palmitoyl-CoA. Palmitoyl-CoA + NADP+ <=> trans-Hexadec-2-enoyl-CoA + NADPH + H+ (R01278, EC 1.3.1.38). Catalysed by mitochondrial enoyl-[acyl-carrier protein] reductase / trans-2-enoyl-CoA reductase: 145740020.
* OPC8-CoA <=> trans-2-Enoyl-OPC8-CoA. OPC8-CoA + FAD <=> trans-2-Enoyl-OPC8-CoA + FADH2 (R07888, EC 1.3.3.6). Catalysed by acyl-CoA oxidase: 145727889.
* OPC6-CoA <=> trans-2-Enoyl-OPC6-CoA. OPC6-CoA + FAD <=> trans-2-Enoyl-OPC6-CoA + FADH2 (R07892, EC 1.3.3.6). Catalysed by acyl-CoA oxidase: 145727889.
* OPC4-CoA <=> trans-2-Enoyl-OPC4-CoA. OPC4-CoA + FAD <=> trans-2-Enoyl-OPC4-CoA + FADH2 (R07896, EC 1.3.3.6). Catalysed by acyl-CoA oxidase: 145727889.
* Pyruvate <=> Oxaloacetate. ATP + Pyruvate + HCO3- <=> ADP + Orthophosphate + Oxaloacetate (R00344, EC 6.4.1.1). Catalysed by pyruvate carboxylase: PCB (145735544).
* Citrate <=> Acetyl-CoA. ATP + Citrate + CoA <=> ADP + Orthophosphate + Acetyl-CoA + Oxaloacetate (R00352, EC 2.3.3.8). Catalysed by ATP citrate (pro-S)-lyase: ATPCL (145725802).
* 3-Phospho-D-glyceroyl phosphate <=> D-Glyceraldehyde 3-phosphate. D-Glyceraldehyde 3-phosphate + Orthophosphate + NAD+ <=> 3-Phospho-D-glyceroyl phosphate + NADH + H+ (R01061, EC 1.2.1.12). Catalysed by glyceraldehyde 3-phosphate dehydrogenase (phosphorylating): 145729597.
* D-Glyceraldehyde 3-phosphate <=> Glycerone phosphate (R01015, EC 5.3.1.1). Catalysed by triosephosphate isomerase (TIM): Tpi (145735440).
* D-Glyceraldehyde 3-phosphate + Glycerone phosphate <=> D-Fructose 1,6-bisphosphate. D-Fructose 1,6-bisphosphate <=> Glycerone phosphate + D-Glyceraldehyde 3-phosphate (R01068, EC 4.1.2.13). Catalysed by fructose-bisphosphate aldolase, class I: Ald1 (145726310).
* D-Erythrose 4-phosphate + Glycerone phosphate <=> Sedoheptulose 1,7-bisphosphate. Sedoheptulose 1,7-bisphosphate <=> Glycerone phosphate + D-Erythrose 4-phosphate (R01829, EC 4.1.2.13). Catalysed by fructose-bisphosphate aldolase, class I: Ald1.
* L-Methionine <=> S-Adenosyl-L-methionine. Orthophosphate + Diphosphate + S-Adenosyl-L-methionine <=> ATP + L-Methionine + H2O (R00177, EC 2.5.1.6). Catalysed by S-adenosylmethionine synthetase: Sam-S (145736429).
* S-Methyl-5-thio-D-ribose 1-phosphate <=> S-Methyl-5-thio-D-ribulose 1-phosphate (R04420, EC 5.3.1.23). Catalysed by methylthioribose-1-phosphate isomerase: 145730106.
* 5-Phosphoribosylamine <=> 5'-Phosphoribosylglycinamide. ATP + 5-Phosphoribosylamine + Glycine <=> ADP + Orthophosphate + 5'-Phosphoribosylglycinamide (R04144, EC 6.3.4.13). Catalysed by phosphoribosylamine--glycine ligase / phosphoribosylglycinamide formyltransferase / phosphoribosylformylglycinamidine cyclo-ligase: Gart (145735505).
* 5'-Phosphoribosylglycinamide <=> 5'-Phosphoribosyl-N-formylglycinamide. 10-Formyltetrahydrofolate + 5'-Phosphoribosylglycinamide <=> Tetrahydrofolate + 5'-Phosphoribosyl-N-formylglycinamide (R04325, EC 2.1.2.2). Catalysed by phosphoribosylamine--glycine ligase / phosphoribosylglycinamide formyltransferase / phosphoribosylformylglycinamidine cyclo-ligase: Gart.
* 5'-Phosphoribosyl-N-formylglycinamide <=> 2-(Formamido)-N1-(5'-phosphoribosyl)acetamidine. ATP + 5'-Phosphoribosyl-N-formylglycinamide + L-Glutamine + H2O <=> ADP + Orthophosphate + 2-(Formamido)-N1-(5'-phosphoribosyl)acetamidine + L-Glutamate (R04463, EC 6.3.5.3). Catalysed by phosphoribosylformylglycinamidine synthase: Pfas (145731132).
* 2-(Formamido)-N1-(5'-phosphoribosyl)acetamidine <=> Aminoimidazole ribotide. ATP + 2-(Formamido)-N1-(5'-phosphoribosyl)acetamidine <=> ADP + Orthophosphate + Aminoimidazole ribotide (R04208, EC 6.3.3.1). Catalysed by phosphoribosylamine--glycine ligase / phosphoribosylglycinamide formyltransferase / phosphoribosylformylglycinamidine cyclo-ligase: Gart.
* 3-Phospho-D-glycerate <=> 2-Phospho-D-glycerate. 2-Phospho-D-glycerate <=> 3-Phospho-D-glycerate (R01518, EC 5.4.2.11). Catalysed by 2,3-bisphosphoglycerate-dependent phosphoglycerate mutase: 145739149.
* Hydroxypyruvate <=> D-Glycerate. D-Glycerate + NAD+ <=> Hydroxypyruvate + NADH + H+ (R01388, EC 1.1.1.81). Catalysed by glyoxylate/hydroxypyruvate reductase: 145725944.
* Hydroxypyruvate <=> D-Glycerate. D-Glycerate + NADP+ <=> Hydroxypyruvate + NADPH + H+ (R01392, EC 1.1.1.79, 1.1.1.81). Catalysed by glyoxylate/hydroxypyruvate reductase: 145725944.
* Glycine <=> Ammonia. Glycine + Tetrahydrofolate + NAD+ <=> 5,10-Methylenetetrahydrofolate + Ammonia + CO2 + NADH + H+ (R01221, EC 1.4.1.27). Catalysed by dihydrolipoyl dehydrogenase: 145736167.
* Malonyl-[acp] methyl ester <=> 3-Ketoglutaryl-[acp] methyl ester. Malonyl-[acp] methyl ester + Malonyl-[acyl-carrier protein] <=> 3-Ketoglutaryl-[acp] methyl ester + CO2 + Acyl-carrier protein (R10115, EC 2.3.1.179). Catalysed by 3-oxoacyl-[acyl-carrier-protein] synthase II: 145728740.
* Glutaryl-[acp] methyl ester <=> 3-Ketopimeloyl-[acp] methyl ester. Glutaryl-[acp] methyl ester + Malonyl-[acyl-carrier protein] <=> 3-Ketopimeloyl-[acp] methyl ester + CO2 + Acyl-carrier protein (R10119, EC 2.3.1.179). Catalysed by 3-oxoacyl-[acyl-carrier-protein] synthase II: 145728740.
* Uridine <=> alpha-D-Ribose 1-phosphate. Uridine + Orthophosphate <=> Uracil + alpha-D-Ribose 1-phosphate (R01876, EC 2.4.2.3). Catalysed by uridine phosphorylase: 145735734.
* (GlcNAc)1 (Ino-P)1 <=> (GlcN)1 (Ino-P)1. G00143 + H2O <=> G00144 + Acetate (R05917, EC 3.5.1.89). Catalysed by N-acetylglucosaminylphosphatidylinositol deacetylase: PIG-L (145726667).
* UDP-glucose <=> UDP-glucuronate. UDP-glucose + H2O + 2 NAD+ <=> UDP-glucuronate + 2 NADH + 2 H+ (R00286, EC 1.1.1.22). Catalysed by UDPglucose 6-dehydrogenase: sgl (145732240).
* D-Glucuronate <=> L-Gulonate. L-Gulonate + NADP+ <=> D-Glucuronate + NADPH + H+ (R01481, EC 1.1.1.2). Catalysed by alcohol dehydrogenase (NADP+): 145729123.
* D-Xylulose <=> D-Xylulose 5-phosphate. ATP + D-Xylulose <=> ADP + D-Xylulose 5-phosphate (R01639, EC 2.7.1.17). Catalysed by xylulokinase: 145740613.
* L-Cystathionine <=> L-Homocysteine. L-Cystathionine + H2O <=> L-Homocysteine + Ammonia + Pyruvate (R01286, EC 4.4.1.13). Catalysed by kynurenine---oxoglutarate transaminase / cysteine-S-conjugate beta-lyase / glutamine---phenylpyruvate transaminase: Kyat (145731280).
* Deamino-NAD+ <=> NAD+. ATP + Deamino-NAD+ + L-Glutamine + H2O <=> AMP + Diphosphate + NAD+ + L-Glutamate (R00257, EC 6.3.5.1). Catalysed by NAD+ synthase (glutamine-hydrolysing): Nadsyn (145731257).
* 2-Polyprenyl-3-methyl-6-methoxy-1,4-benzoquinone <=> 2-Polyprenyl-3-methyl-5-hydroxy-6-methoxy-1,4-benzoquinone. 2-Polyprenyl-3-methyl-6-methoxy-1,4-benzoquinone + NADH + Oxygen <=> 2-Polyprenyl-3-methyl-5-hydroxy-6-methoxy-1,4-benzoquinone + NAD+ + H2O (R13408, EC 1.14.13.253). Catalysed by 3-demethoxyubiquinone 3-hydroxylase (NADH): Coq7 (145730857).
* 3-Methylglutaconyl-CoA <=> (S)-3-Hydroxy-3-methylglutaryl-CoA. (S)-3-Hydroxy-3-methylglutaryl-CoA <=> 3-Methylglutaconyl-CoA + H2O (R02085, EC 4.2.1.18). Catalysed by methylglutaconyl-CoA hydratase: 145731976.
* (6Z,9Z,12Z,15Z,18Z,21Z)-Tetracosahexaenoyl-CoA => (2E,6Z,9Z,12Z,15Z,18Z,21Z)-Tetracosaheptaenoyl-CoA. (6Z,9Z,12Z,15Z,18Z,21Z)-Tetracosahexaenoyl-CoA + Oxygen <=> (2E,6Z,9Z,12Z,15Z,18Z,21Z)-Tetracosaheptaenoyl-CoA + Hydrogen peroxide (R07934, EC 1.3.3.6). Catalysed by acyl-CoA oxidase: 145727889.
* (6Z,9Z,12Z,15Z,18Z)-Tetracosapentaenoyl-CoA => (2E,6Z,9Z,12Z,15Z,18Z)-Tetracosahexaenoyl-CoA. (6Z,9Z,12Z,15Z,18Z)-Tetracosapentaenoyl-CoA + Oxygen <=> (2E,6Z,9Z,12Z,15Z,18Z)-Tetracosahexaenoyl-CoA + Hydrogen peroxide (R07950, EC 1.3.3.6). Catalysed by acyl-CoA oxidase: 145727889.
* L-Citrulline + L-Aspartate <=> N-(L-Arginino)succinate. ATP + L-Citrulline + L-Aspartate <=> AMP + Diphosphate + N-(L-Arginino)succinate (R01954, EC 6.3.4.5). Catalysed by argininosuccinate synthase: Ass (145733861).
* Acetate <=> Acetyl-CoA. ATP + Acetate + CoA <=> AMP + Diphosphate + Acetyl-CoA (R00235, EC 6.2.1.1). Catalysed by acetyl-CoA synthetase: AcCoAS (145731926).
* IMP <=> Inosine. IMP + H2O <=> Inosine + Orthophosphate (R01126, EC 3.1.3.5). Catalysed by 5'-nucleotidase: 145725535, Nt5b.
* AMP <=> Adenosine. AMP + H2O <=> Adenosine + Orthophosphate (R00183, EC 3.1.3.5). Catalysed by 5'-nucleotidase: 145725535, Nt5b.
* Hypoxanthine <=> Xanthine. Hypoxanthine + NAD+ + H2O <=> Xanthine + NADH + H+ (R01768, EC 1.17.1.4). Catalysed by xanthine dehydrogenase/oxidase: ry.
* Hypoxanthine <=> Xanthine. Hypoxanthine + Oxygen + H2O <=> Xanthine + Hydrogen peroxide (R01769, EC 1.17.3.2). Catalysed by xanthine dehydrogenase/oxidase: ry.
* trans,trans-Farnesyl diphosphate <=> (2E,6E)-Farnesol. trans,trans-Farnesyl diphosphate + 2 H2O <=> (2E,6E)-Farnesol + 2 Orthophosphate (R08144, EC 3.1.3.-). Catalysed by farnesyl diphosphate phosphatase: 145730277.
* L-Glutamine <=> Carbamoyl phosphate. 2 ATP + L-Glutamine + HCO3- + H2O <=> 2 ADP + Orthophosphate + L-Glutamate + Carbamoyl phosphate (R00575, EC 6.3.5.5). Catalysed by carbamoyl-phosphate synthase / aspartate carbamoyltransferase / dihydroorotase: r (145728387).
* Carbamoyl phosphate <=> N-Carbamoyl-L-aspartate. Carbamoyl phosphate + L-Aspartate <=> Orthophosphate + N-Carbamoyl-L-aspartate (R01397, EC 2.1.3.2). Catalysed by carbamoyl-phosphate synthase / aspartate carbamoyltransferase / dihydroorotase: r.
* N-Carbamoyl-L-aspartate <=> (S)-Dihydroorotate. (S)-Dihydroorotate + H2O <=> N-Carbamoyl-L-aspartate (R01993, EC 3.5.2.3). Catalysed by carbamoyl-phosphate synthase / aspartate carbamoyltransferase / dihydroorotase: r.
* Tn antigen <=> Thomsen-Friedenreich antigen. UDP-D-galactose + Tn antigen <=> UDP + Thomsen-Friedenreich antigen (R05908, EC 2.4.1.122). Catalysed by glycoprotein-N-acetylgalactosamine 3-beta-galactosyltransferase: 145735695.
* L-Threonine <=> 2-Oxobutanoate. L-Threonine <=> 2-Oxobutanoate + Ammonia (R00996, EC 4.3.1.19). Catalysed by threonine dehydratase: Srr (145729368).
* dTMP <=> dTDP. ATP + dTMP <=> ADP + dTDP (R02094, EC 2.7.4.9). Catalysed by dTMP kinase: 145733066.
* (2R)-3-Sulfolactate <=> 3-Sulfopyruvate. (2R)-3-Sulfolactate + NAD+ <=> 3-Sulfopyruvate + NADH + H+ (R07136, EC 1.1.1.37). Catalysed by malate dehydrogenase: Mdh2.
* 4-Maleylacetoacetate <=> 4-Fumarylacetoacetate (R03181, EC 5.2.1.2). Catalysed by maleylacetoacetate isomerase: 145725294.
* L-Aspartate <=> beta-Alanine. L-Aspartate <=> beta-Alanine + CO2 (R00489, EC 4.1.1.15). Catalysed by glutamate decarboxylase: Gad1 (145724082).
